Generic genome-scale metabolic model of Homo sapiens (jyryu3161/troppo): Vitamin B6 metabolism
Organism: Homo sapiens
4 reactions and 2 genes.

- ATP + pyridoxal => ADP + H+ + pyridoxal-phosphate in the cytosol. HMR_4065 (EC 2.7.1.35), encoded by PDXK. PMID 6088736.
- H2O2 + pyridoxal <=> O2 + pyridoxine in the cytosol. HMR_4071 (EC 1.1.3.12, 1.4.3.5), encoded by PNPO. PMID 6088736, 9601034.
- ATP + pyridoxine => ADP + H+ + pyridoxine-phosphate in the cytosol. HMR_4066 (EC 2.7.1.35), encoded by PDXK. PMID 6088736.
- O2 + pyridoxine-phosphate => H2O2 + pyridoxal-phosphate in the cytosol. HMR_4067 (EC 1.4.3.5), encoded by PNPO. PMID 6088736, 9601034.